Cardiolipin Biosynthesis CL(20:4(5Z,8Z,11Z,14Z)/22:6(4Z,7Z,10Z,13Z,16Z,19Z)/22:5(7Z,10Z,13Z,16Z,19Z)/20:4(5Z,8Z,11Z,14Z)) (SMP0079994, PW081010)

Organism: Bos taurus
Category: Metabolic

Steps
1. NADH + Dihydroxyacetone phosphate + Hydrogen Ion => NAD + Glycerol 3-phosphate; enzyme: Glycerol-3-phosphate dehydrogenase [NAD(+)], cytoplasmic (GPD1)
2. Arachidonyl-CoA + Glycerol 3-phosphate => Coenzyme A + LPA(20:4(5Z,8Z,11Z,14Z)/0:0); enzyme: Dihydroxyacetone phosphate acyltransferase (GNPAT)
3. Docosahexaenoyl-CoA + LPA(20:4(5Z,8Z,11Z,14Z)/0:0) => Coenzyme A + PA(20:4(5Z,8Z,11Z,14Z)/22:6(4Z,7Z,10Z,13Z,16Z,19Z)); enzyme: 1-acyl-sn-glycerol-3-phosphate acyltransferase delta (AGPAT4)
4. Transport: PA(20:4(5Z,8Z,11Z,14Z)/22:6(4Z,7Z,10Z,13Z,16Z,19Z)) [Mitochondrial Outer Membrane] => PA(20:4(5Z,8Z,11Z,14Z)/22:6(4Z,7Z,10Z,13Z,16Z,19Z)) [Mitochondrial Inner Membrane]
5. Cytidine triphosphate + PA(20:4(5Z,8Z,11Z,14Z)/22:6(4Z,7Z,10Z,13Z,16Z,19Z)) => CDP-DG(20:4(5Z,8Z,11Z,14Z)/22:6(4Z,7Z,10Z,13Z,16Z,19Z)) + Pyrophosphate; enzyme: Phosphatidate cytidylyltransferase 2 (CDS2); EC 2.7.7.41
6. CDP-DG(20:4(5Z,8Z,11Z,14Z)/22:6(4Z,7Z,10Z,13Z,16Z,19Z)) + Glycerol 3-phosphate => PGP(20:4(5Z,8Z,11Z,14Z)/22:6(4Z,7Z,10Z,13Z,16Z,19Z)) + Cytidine monophosphate; enzyme: CDP-diacylglycerol--glycerol-3-phosphate 3-phosphatidyltransferase, mitochondrial (PGS1); EC 2.7.8.5
7. PGP(20:4(5Z,8Z,11Z,14Z)/22:6(4Z,7Z,10Z,13Z,16Z,19Z)) + Water => PG(20:4(5Z,8Z,11Z,14Z)/22:6(4Z,7Z,10Z,13Z,16Z,19Z)) + Phosphate; enzyme: Protein tyrosine phosphatase, mitochondrial 1 (PTPMT1)
8. PG(20:4(5Z,8Z,11Z,14Z)/22:6(4Z,7Z,10Z,13Z,16Z,19Z)) + CDP-DG(22:5(7Z,10Z,13Z,16Z,19Z)/20:4(5Z,8Z,11Z,14Z)) => Cytidine monophosphate + CL(20:4(5Z,8Z,11Z,14Z)/22:6(4Z,7Z,10Z,13Z,16Z,19Z)/22:5(7Z,10Z,13Z,16Z,19Z)/20:4(5Z,8Z,11Z,14Z)); enzyme: CRLS1 protein (CRLS1)

Linked pathways
Glycolysis via Dihydroxyacetone phosphate

Proteins
Glycerol-3-phosphate dehydrogenase [NAD(+)], cytoplasmic (GPD1, Q5EA88); Phosphatidate cytidylyltransferase 2 (CDS2, A0JNC1); Dihydroxyacetone phosphate acyltransferase (GNPAT, A4IF87); CDP-diacylglycerol--glycerol-3-phosphate 3-phosphatidyltransferase, mitochondrial (PGS1, Q2KJ28); CRLS1 protein (CRLS1, A5PJS7); Protein tyrosine phosphatase, mitochondrial 1 (PTPMT1, Q2NKZ7); 1-acyl-sn-glycerol-3-phosphate acyltransferase delta (AGPAT4, Q5E9R2)

Metabolites
Arachidonyl-CoA; CDP-DG(20:4(5Z,8Z,11Z,14Z)/22:6(4Z,7Z,10Z,13Z,16Z,19Z)); CDP-DG(22:5(7Z,10Z,13Z,16Z,19Z)/20:4(5Z,8Z,11Z,14Z)); CL(20:4(5Z,8Z,11Z,14Z)/22:6(4Z,7Z,10Z,13Z,16Z,19Z)/22:5(7Z,10Z,13Z,16Z,19Z)/20:4(5Z,8Z,11Z,14Z)); Coenzyme A; Cytidine monophosphate; Cytidine triphosphate; Dihydroxyacetone phosphate; Docosahexaenoyl-CoA; Glycerol 3-phosphate; Hydrogen Ion; LPA(20:4(5Z,8Z,11Z,14Z)/0:0); NAD; NADH; PA(20:4(5Z,8Z,11Z,14Z)/22:6(4Z,7Z,10Z,13Z,16Z,19Z)); PG(20:4(5Z,8Z,11Z,14Z)/22:6(4Z,7Z,10Z,13Z,16Z,19Z)); PGP(20:4(5Z,8Z,11Z,14Z)/22:6(4Z,7Z,10Z,13Z,16Z,19Z)); Phosphate; Pyrophosphate; Water

Summary
Cardiolipin (CL) is an important component of the inner mitochondrial membrane where it constitutes about 20% of the total lipid composition. It is essential for the optimal function of numerous enzymes that are involved in mitochondrial energy metabolism. (Wikipedia) Cardiolipin biosynthesis occurs mainly in the mitochondria, but there also exists an alternative synthesis route for CDP-diacylglycerol that takes place in the endoplasmic reticulum. This second route may supplement this pathway. All membrane-localized enzymes are coloured dark green in the image. First, dihydroxyacetone phosphate (or glycerone phosphate) from glycolysis is used by the cytosolic enzyme glycerol-3-phosphate dehydrogenase [NAD(+)] to synthesize sn-glycerol 3-phosphate. Second, the mitochondrial outer membrane enzyme glycerol-3-phosphate acyltransferase esterifies an acyl-group to the sn-1 position of sn-glycerol 3-phosphate to form 1-acyl-sn-glycerol 3-phosphate (lysophosphatidic acid or LPA). Third, the enzyme 1-acyl-sn-glycerol-3-phosphate acyltransferase converts LPA into phosphatidic acid (PA or 1,2-diacyl-sn-glycerol 3-phosphate) by esterifying an acyl-group to the sn-2 position of the glycerol backbone. PA is then transferred to the inner mitochondrial membrane to continue cardiolipin synthesis. Fourth, magnesium-dependent phosphatidate cytidylyltransferase catalyzes the conversion of PA into CDP-diacylglycerol. Fifth, CDP-diacylglycerol--glycerol-3-phosphate 3-phosphatidyltransferase synthesizes phosphatidylglycerophosphate (PGP). Sixth, phosphatidylglycerophosphatase and protein-tyrosine phosphatase dephosphorylates PGP to form phosphatidylglycerol (PG). Last, cardiolipin synthase catalyzes the synthesis of cardiolipin by transferring a phosphatidyl group from a second CDP-diacylglycerol to PG. It requires a divalent metal cation cofactor.